One subsystem of AGORA2 Bacillus cereus MSX A1, a genome-scale metabolic model of Bacillus cereus MSX A1, version 2.01: 5 reactions and 8 genes.

reaction | equation | compartment | EC | gene rule | PMID
GTP Cyclohydrolase I | GTP + H2O → 7,8-dihydroneopterin 3-triphosphate(4-) + Formate + H+ | cytosol | 3.5.4.16 | 1053220.3.3528_1.peg | -
6-Pyruvoyltetrahydropterin Synthase | 7,8-dihydroneopterin 3-triphosphate(4-) → 6-pyruvoyl-5,6,7,8-tetrahydropterin + triphosphate(5-) | cytosol | 4.2.3.12 | WP_000368414.1 | -
Tetrahydrobiopterin-4A-Carbinolamine Dehydratase | 4a-hydroxytetrahydrobiopterin → 6,7-dihydrobiopterin + H2O | cytosol | - | II5_RS02955 or WP_000979537.1 | -
6, 7-Dihydropteridine Reductase | 6,7-dihydrobiopterin + H+ + NADH → NAD+ + 5,6,7,8-tetrahydrobiopterin | cytosol | 1.5.1.34 | WP_001170953.1 or II5_RS09855 or II5_RS08475 or WP_002082273.1 | -
NADPH:6, 7-Dihydropteridine Oxidoreductase Ec:1.5.1.34 | 6,7-dihydrobiopterin + H+ + NADPH → NADP+ + 5,6,7,8-tetrahydrobiopterin | cytosol | - | WP_002082273.1 or II5_RS08475 or II5_RS09855 or WP_001170953.1 | -

Subsystem: Tetrahydrobiopterin metabolism